Glycine and Serine Metabolism in an organism or community that the file does not name
Subsystem of GCF_902166045.1 (pascalaldo/bigg_models_data), a genome-scale metabolic model of an organism or community that the file does not name. It holds 10 reactions and 15 genes.
The model file names no subsystems; reactions are grouped by the subsystem or pathway that their identifiers have in BiGG, VMH, KEGG or MetaCyc, so a group may be only a fragment of its pathway.

1. 4-hydroxy-L-threonine aldolase
   4-Hydroxy-L-threonine <=> Glycolaldehyde + Glycine  (cytosol)

2. Glycine hydroxymethyltransferase, reversible, EC 2.1.2.1
   L-Serine + 5,6,7,8-Tetrahydrofolate <=> Glycine + H2O + 5,10-Methylenetetrahydrofolate  (cytosol)
   Genes: CLOINNGCF_902166045_10680
   Rhea 15481, 15482; KEGG R00945; MetaNetX MNXR100142

3. D-serine dehydrogenase
   NADP+ + D-Serine <=> 2-Aminomalonate semialdehyde + H+ + NADPH  (cytosol)
   Genes: CLOINNGCF_902166045_23415
   Rhea 30107, 30108; MetaNetX MNXR97797

4. L-serine dehydrogenase, EC 1.1.1.276
   NADP+ + L-Serine <=> 2-Aminomalonate semialdehyde + H+ + NADPH  (cytosol)
   Genes: CLOINNGCF_902166045_23415
   Rhea 21596, 21597; KEGG R06126; MetaNetX MNXR101242

5. Glycerate kinase, EC 2.7.1.165, 2.7.1.31
   ATP + (R)-Glycerate => D-Glycerate 2-phosphate + ADP + H+  (cytosol)
   Genes: CLOINNGCF_902166045_15545
   Rhea 27377, 27378; KEGG R08572; MetaNetX MNXR100329

6. Homoserine dehydrogenase  NADH   irreversible, EC 1.1.1.3
   L-Aspartate 4-semialdehyde + H+ + NADH => L-Homoserine + NAD+  (cytosol)
   Genes: CLOINNGCF_902166045_23490
   Rhea 15757, 15758; KEGG R01773; MetaNetX MNXR100735

7. Phosphoglycerate dehydrogenase, EC 1.1.1.95
   3-Phospho-D-glycerate + NAD+ => 3-Phosphohydroxypyruvate + H+ + NADH  (cytosol)
   Genes: CLOINNGCF_902166045_05175 or CLOINNGCF_902166045_10875 or CLOINNGCF_902166045_12045 or CLOINNGCF_902166045_14470 or CLOINNGCF_902166045_16935 or (CLOINNGCF_902166045_07360 and CLOINNGCF_902166045_14470)
   Rhea 12641, 12642; KEGG R01513; MetaNetX MNXR102527

8. Phosphoserine transaminase, EC 2.6.1.52
   3-Phosphohydroxypyruvate + L-Glutamate => 2-Oxoglutarate + O-Phospho-L-serine  (cytosol)
   Genes: CLOINNGCF_902166045_16940
   Rhea 14329, 14330; KEGG R04173; MetaNetX MNXR103225

9. Phosphoserine phosphatase (L-serine), EC 3.1.3.3
   H2O + O-Phospho-L-serine => Phosphate + L-Serine  (cytosol)
   Genes: CLOINNGCF_902166045_09115
   Rhea 21208, 21209; KEGG R00582; MetaNetX MNXR103260

10. L-serine deaminase, EC 4.3.1.15, 4.3.1.17, 4.3.1.19
   L-Serine => Ammonium + Pyruvate  (cytosol)
   Genes: CLOINNGCF_902166045_08565 or CLOINNGCF_902166045_17950 or CLOINNGCF_902166045_22835
   Rhea 19169, 19170; KEGG R00220, R00223; MetaNetX MNXR104339